SRR9206218.asm1 (Gibbons-Lab/2021_microbiome_course_data): Polyprenyl Metabolism
Organism: an organism or community that the file does not name
8 reactions and 4 genes.
The model file names no subsystems; reactions are grouped by the subsystem or pathway that their identifiers have in BiGG, VMH, KEGG or MetaCyc, so a group may be only a fragment of its pathway.

reaction | equation | compartment | EC | gene rule | PMID
HMEDS | 2-C-methyl-D-erythritol 2,4-cyclodiphosphate + 2 Reduced ferredoxin → 2 Oxidized ferredoxin + H2O + Hmbpp c | cytosol | - | k141_702_40 | -
HMEDR | 2 H+ + Hmbpp c + NADH → H2O + Isopentenyl diphosphate + NAD+ | cytosol | - | k141_701_17 | -
DCPDPS | Farnesyl diphosphate + 7 Isopentenyl diphosphate → (E,E,E,E,E,E,E,Z,Z) Decaprenyl diphosphate + 7 Diphosphate | cytosol | - | - | -
UDPDPS2 | (E,E,E,E,E,E,E,Z,Z) Decaprenyl diphosphate + Isopentenyl diphosphate + H+ → Diphosphate + Undecaprenyl diphosphate | cytosol | - | k141_608_62 | -
Decaprenyl synthase | Farnesyl diphosphate + 7 Isopentenyl diphosphate → All trans Decaprenyl diphosphate + 7 Diphosphate | cytosol | 2.5.1.91 | k141_1042_40 or k141_608_62 | -
Undecaprenyl-diphosphate synthase | All trans Decaprenyl diphosphate + Isopentenyl diphosphate + H+ → Diphosphate + Undecaprenyl diphosphate | cytosol | - | k141_608_62 | -
IPDPUDCT | Geranylgeranyl diphosphate + 7 Isopentenyl diphosphate + H+ → 7 Diphosphate + Undecaprenyl diphosphate | cytosol | - | k141_608_62 | -
2C-methyl-D-erythritol 2,4 cyclodiphosphate dehydratase | 2-C-methyl-D-erythritol 2,4-cyclodiphosphate + H+ → 1-hydroxy-2-methyl-2-(E)-butenyl 4-diphosphate + H2O | cytosol | - | k141_702_40 | -

Genes: k141_1042_40, k141_608_62, k141_701_17, k141_702_40